2-Oxocarboxylic acid metabolism - Flavobacterium litorale
KEGG pathway flo01210
Organism: Flavobacterium litorale (Prokaryotes > Bacteria > Bacteroidota > Flavobacterium)
Derived from the reference map by orthology, which does not show that the pathway is active here.
Class: Pathway map

[Citrate cycle, first carbon oxidation, oxaloacetate => 2-oxoglutarate (module M00010, complete in this genome)]
(1) Oxaloacetate + Acetyl-CoA => Citrate. Citrate + CoA <=> Acetyl-CoA + H2O + Oxaloacetate (R00351, EC 2.3.3.1). Catalysed by citrate synthase: K1I41_06750.
(2) Citrate => Isocitrate. Citrate <=> cis-Aconitate + H2O (R01325, EC 4.2.1.3). Catalysed by aconitate hydratase: K1I41_00555. Then: Isocitrate <=> cis-Aconitate + H2O (R01900, EC 4.2.1.3). Catalysed by aconitate hydratase: K1I41_00555. Alternatively: Citrate <=> Isocitrate (R01324, EC 4.2.1.3). Catalysed by aconitate hydratase: K1I41_00555.
(3) Isocitrate => 2-Oxoglutarate. Isocitrate + NADP+ <=> Oxalosuccinate + NADPH + H+ (R01899, EC 1.1.1.42). Catalysed by isocitrate dehydrogenase: K1I41_03185, K1I41_09635. Then: Oxalosuccinate <=> 2-Oxoglutarate + CO2 (R00268, EC 1.1.1.42). Catalysed by isocitrate dehydrogenase: K1I41_03185, K1I41_09635. Alternatively: Isocitrate + NADP+ <=> 2-Oxoglutarate + CO2 + NADPH + H+ (R00267, EC 1.1.1.42). Catalysed by isocitrate dehydrogenase: K1I41_03185, K1I41_09635.

[Further reactions]
  3-Methyl-2-oxobutanoic acid <=> L-Valine. L-Valine + 2-Oxoglutarate <=> 3-Methyl-2-oxobutanoic acid + L-Glutamate (R01214, EC 2.6.1.42). Catalysed by branched-chain amino acid aminotransferase: K1I41_11450, K1I41_12295.
  (S)-3-Methyl-2-oxopentanoic acid <=> L-Isoleucine. L-Isoleucine + 2-Oxoglutarate <=> (S)-3-Methyl-2-oxopentanoic acid + L-Glutamate (R02199, EC 2.6.1.42). Catalysed by branched-chain amino acid aminotransferase: K1I41_11450, K1I41_12295.
  N-Acetyl-L-glutamate 5-semialdehyde => N-Acetylornithine. N-Acetylornithine + 2-Oxoglutarate <=> N-Acetyl-L-glutamate 5-semialdehyde + L-Glutamate (R02283, EC 2.6.1.11). Catalysed by acetylornithine/N-succinyldiaminopimelate aminotransferase: K1I41_07845.
  L-Aspartate => 4-Phospho-L-aspartate. ATP + L-Aspartate <=> ADP + 4-Phospho-L-aspartate (R00480, EC 2.7.2.4). Catalysed by aspartate kinase: K1I41_02285.
  4-Phospho-L-aspartate => L-Aspartate 4-semialdehyde. L-Aspartate 4-semialdehyde + Orthophosphate + NADP+ <=> 4-Phospho-L-aspartate + NADPH + H+ (R02291, EC 1.2.1.11). Catalysed by aspartate-semialdehyde dehydrogenase: K1I41_02430.
  Links 2-Oxoglutarate + L-Phenylalanine and L-Glutamate + Phenylpyruvate. L-Phenylalanine + 2-Oxoglutarate <=> Phenylpyruvate + L-Glutamate (R00694, EC 2.6.1.1). Catalysed by aspartate aminotransferase: K1I41_01630, K1I41_08050.
  Links 2-Oxoglutarate + L-Tyrosine and L-Glutamate + 3-(4-Hydroxyphenyl)pyruvate. L-Tyrosine + 2-Oxoglutarate <=> 3-(4-Hydroxyphenyl)pyruvate + L-Glutamate (R00734, EC 2.6.1.1). Catalysed by aspartate aminotransferase: K1I41_01630, K1I41_08050.
  2-Oxoglutarate => Succinyl-CoA. 2-Oxoglutarate + CoA + NAD+ <=> Succinyl-CoA + CO2 + NADH + H+ (R08549, EC 1.2.1.105). Catalysed by 2-oxoglutarate dehydrogenase E1 component: K1I41_05095; dihydrolipoyl dehydrogenase: lpdA (K1I41_10375), lpdA (K1I41_10655); 2-oxoglutarate dehydrogenase E2 component (dihydrolipoamide succinyltransferase): K1I41_00225, odhB (K1I41_05100).
  2-Oxoadipate => Glutaryl-CoA. 2-Oxoadipate + CoA + NAD+ <=> Glutaryl-CoA + CO2 + NADH + H+ (R01933, EC 1.2.1.-). Catalysed by dihydrolipoyl dehydrogenase: lpdA; 2-oxoglutarate dehydrogenase E2 component (dihydrolipoamide succinyltransferase): K1I41_00225, odhB.
  Pyruvate => Acetyl-CoA. Pyruvate + CoA + NAD+ <=> Acetyl-CoA + CO2 + NADH + H+ (R00209, EC 1.2.1.104). Catalysed by pyruvate dehydrogenase E1 component subunit alpha: pdhA (K1I41_01150); pyruvate dehydrogenase E1 component subunit beta: K1I41_06040; dihydrolipoyl dehydrogenase: lpdA; pyruvate dehydrogenase E2 component (dihydrolipoyllysine-residue acetyltransferase): K1I41_01145.
  3-Methyl-2-oxobutanoic acid => 2-Methylpropanoyl-CoA. 3-Methyl-2-oxobutanoic acid + CoA + NAD+ <=> 2-Methylpropanoyl-CoA + CO2 + NADH + H+ (R01210, EC 1.2.1.25). Catalysed by dihydrolipoyl dehydrogenase: lpdA; 2-oxoisovalerate dehydrogenase E1 component: K1I41_09275.
  2-Oxobutanoate <=> (S)-2-Aminobutanoate. (S)-2-Aminobutanoate + 2-Oxoglutarate <=> 2-Oxobutanoate + L-Glutamate (R10991, EC 2.6.1.42). Catalysed by branched-chain amino acid aminotransferase: K1I41_11450, K1I41_12295.
  (S)-3-Methyl-2-oxopentanoic acid => (S)-2-Methylbutanoyl-CoA. (S)-3-Methyl-2-oxopentanoic acid + CoA + NAD+ <=> (S)-2-Methylbutanoyl-CoA + CO2 + NADH + H+ (R03171, EC 1.2.1.25). Catalysed by dihydrolipoyl dehydrogenase: lpdA; 2-oxoisovalerate dehydrogenase E1 component: K1I41_09275.
  Oxaloacetate <=> L-Aspartate. L-Aspartate + 2-Oxoglutarate <=> Oxaloacetate + L-Glutamate (R00355, EC 2.6.1.1). Catalysed by aspartate aminotransferase: K1I41_01630, K1I41_08050.
  4-Methyl-2-oxopentanoate <=> L-Leucine. L-Leucine + 2-Oxoglutarate <=> 4-Methyl-2-oxopentanoate + L-Glutamate (R01090, EC 2.6.1.42). Catalysed by branched-chain amino acid aminotransferase: K1I41_11450, K1I41_12295.
  4-Methyl-2-oxopentanoate => 3-Methylbutanoyl-CoA. 4-Methyl-2-oxopentanoate + CoA + NAD+ <=> 3-Methylbutanoyl-CoA + CO2 + NADH + H+ (R01651, EC 1.2.1.25). Catalysed by dihydrolipoyl dehydrogenase: lpdA; 2-oxoisovalerate dehydrogenase E1 component: K1I41_09275.
  Links 2-Oxo-5-methylthiopentanoic acid and Homomethionine. 2-Oxo-5-methylthiopentanoic acid + L-Amino acid <=> Homomethionine + 2-Oxo acid (R08622, EC 2.6.1.-). Catalysed by branched-chain amino acid aminotransferase: K1I41_11450, K1I41_12295.
  Links 2-Oxo-6-methylthiohexanoic acid and Dihomomethionine. 2-Oxo-6-methylthiohexanoic acid + L-Amino acid <=> Dihomomethionine + 2-Oxo acid (R08626, EC 2.6.1.-). Catalysed by branched-chain amino acid aminotransferase: K1I41_11450, K1I41_12295.

[Modules complete in this genome]
  Citrate cycle, first carbon oxidation, oxaloacetate => 2-oxoglutarate (M00010)
  Citrate cycle, second carbon oxidation, 2-oxoglutarate => oxaloacetate (M00011)
  Pyruvate oxidation, pyruvate => acetyl-CoA (M00307)
